One subsystem of Lactobacillus farciminis KCTC 3681 (Tjmoutinho/Lactobacillus), a genome-scale metabolic model of Companilactobacillus farciminis KCTC 3681 = DSM 20184: 7 reactions and 10 genes.
The model file names no subsystems; reactions are grouped by the subsystem or pathway that their identifiers have in BiGG, VMH, KEGG or MetaCyc, so a group may be only a fragment of its pathway.

1. ATP:6-deoxy-L-galactose 1-phosphotransferase, EC 2.7.1.52
   ATP + L-Fucose <=> ADP + H+ + L-Fucose 1-phosphate  (cytosol)
   Genes: 936140_._3_._peg_._1543

2. ATP:D-fructose 1-phosphotransferase, EC 2.7.1.3
   ATP + D-Fructose <=> ADP + H+ + D-fructose-1-phosphate  (cytosol)
   Genes: 936140_._3_._peg_._759

3. ATP:D-fructose-1-phosphate 6-phosphotransferase, EC 2.7.1.56
   ATP + D-fructose-1-phosphate <=> ADP + H+ + D-fructose-1,6-bisphosphate  (cytosol)
   Genes: ((936140_._3_._peg_._1559 or 936140_._3_._peg_._791) and 936140_._3_._peg_._1543) or 936140_._3_._peg_._2098

4. D-Fructose 1-phosphate D-glyceraldehyde-3-phosphate-lyase, EC 4.1.2.13
   D-fructose-1-phosphate <=> Glycerone-phosphate + D-Glyceraldehyde  (cytosol)
   Genes: 936140_._3_._peg_._2118 or 936140_._3_._peg_._871

5. L-Rhamnulose-1-phosphate lactaldehyde-lyase, EC 4.1.2.19
   L-Rhamnulose 1-phosphate <=> Glycerone-phosphate + L-Lactaldehyde  (cytosol)
   Genes: 936140_._3_._peg_._2389

6. ATP:D-glyceraldehyde 3-phosphotransferase, EC 2.7.1.28
   ATP + D-Glyceraldehyde <=> ADP + H+ + Glyceraldehyde3-phosphate  (cytosol)
   Genes: 936140_._3_._peg_._1569

7. D-Mannose 6-phosphate 1,6-phosphomutase, EC 5.4.2.8
   D-mannose-6-phosphate <=> D-Mannose1-phosphate  (cytosol)
   Genes: 936140_._3_._peg_._1975

Genes: 936140_._3_._peg_._1569, 936140_._3_._peg_._1559, 936140_._3_._peg_._791, 936140_._3_._peg_._1543, 936140_._3_._peg_._2098, 936140_._3_._peg_._759, 936140_._3_._peg_._2118, 936140_._3_._peg_._871, 936140_._3_._peg_._2389, 936140_._3_._peg_._1975

Subsystem: Fructose and mannose metabolism